Transport reactions in Homo sapiens (part 21 of 21)
Subsystem of blankName (saracardoso/Metabolic_Models), a genome-scale metabolic model of Homo sapiens. It holds 4034 reactions and 586 genes.

reaction | equation | compartment | EC | gene rule | PMID
MAR11707: Transport of Sphingomyelin (D18:1/17:0), Vescicular | Sm (D18:1/17:0), Sphingomyelin [extracellular] => Sm (D18:1/17:0), Sphingomyelin [cytosol] | several | 3.6.3.1 | - | 11581500, 10856719 Closed in the default model.
MAR11706: Transport of Sphingomyelin (D18:1/17:0), Active | ATP [cytosol] + H2O [cytosol] + Sm (D18:1/17:0), Sphingomyelin [cytosol] => ADP [cytosol] + H+ [cytosol] + Pi [cytosol] + Sm (D18:1/17:0), Sphingomyelin [extracellular] | several | 3.6.3.44 | ABCB1 or ABCC1 | - Closed in the default model.
MAR11636: Transport of Sphingomyelin (D18:1/18:0) | Sm (D18:1/18:0), Sphingomyelin [cytosol] => Sm (D18:1/18:0), Sphingomyelin [extracellular] | several | - | - | - Closed in the default model.
MAR11709: Transport of Sphingomyelin (D18:1/18:0), Vescicular | Sm (D18:1/18:0), Sphingomyelin [extracellular] => Sm (D18:1/18:0), Sphingomyelin [cytosol] | several | - | - | 11581500, 10856719 Closed in the default model.
MAR11708: Transport of Sphingomyelin (D18:1/18:0), Active | ATP [cytosol] + H2O [cytosol] + Sm (D18:1/18:0), Sphingomyelin [cytosol] => ADP [cytosol] + H+ [cytosol] + Pi [cytosol] + Sm (D18:1/18:0), Sphingomyelin [extracellular] | several | 3.6.3.44 | ABCB1 or ABCC1 | - Closed in the default model.
MAR11637: Transport of Sphingomyelin (D18:1/18:1) | Sm (D18:1/18:1), Sphingomyelin [cytosol] => Sm (D18:1/18:1), Sphingomyelin [extracellular] | several | - | - | - Closed in the default model.
MAR11711: Transport of Sphingomyelin (D18:1/18:1), Vescicular | Sm (D18:1/18:1), Sphingomyelin [extracellular] => Sm (D18:1/18:1), Sphingomyelin [cytosol] | several | - | - | 11581500, 10856719 Closed in the default model.
MAR11710: Transport of Sphingomyelin (D18:1/18:1), Active | ATP [cytosol] + H2O [cytosol] + Sm (D18:1/18:1), Sphingomyelin [cytosol] => ADP [cytosol] + H+ [cytosol] + Pi [cytosol] + Sm (D18:1/18:1), Sphingomyelin [extracellular] | several | 3.6.3.44 | ABCB1 or ABCC1 | - Closed in the default model.
MAR11638: Transport of Sphingomyelin (D18:1/20:0) | Sm (D18:1/20:0), Sphingomyelin [cytosol] => Sm (D18:1/20:0), Sphingomyelin [extracellular] | several | - | - | - Closed in the default model.
MAR11713: Transport of Sphingomyelin (D18:1/20:0), Vescicular | Sm (D18:1/20:0), Sphingomyelin [extracellular] => Sm (D18:1/20:0), Sphingomyelin [cytosol] | several | - | - | 11581500, 10856719 Closed in the default model.
MAR11712: Transport of Sphingomyelin (D18:1/20:0), Active | ATP [cytosol] + H2O [cytosol] + Sm (D18:1/20:0), Sphingomyelin [cytosol] => ADP [cytosol] + H+ [cytosol] + Pi [cytosol] + Sm (D18:1/20:0), Sphingomyelin [extracellular] | several | 3.6.3.44 | ABCB1 or ABCC1 | - Closed in the default model.
MAR11639: Transport of Sphingomyelin (D18:1/20:1) | Sm (D18:1/20:1), Sphingomyelin [cytosol] => Sm (D18:1/20:1), Sphingomyelin [extracellular] | several | - | - | - Closed in the default model.
MAR11715: Transport of Sphingomyelin (D18:1/20:1), Vescicular | Sm (D18:1/20:1), Sphingomyelin [extracellular] => Sm (D18:1/20:1), Sphingomyelin [cytosol] | several | - | - | 11581500, 10856719 Closed in the default model.
MAR11714: Transport of Sphingomyelin (D18:1/20:1), Active | ATP [cytosol] + H2O [cytosol] + Sm (D18:1/20:1), Sphingomyelin [cytosol] => ADP [cytosol] + H+ [cytosol] + Pi [cytosol] + Sm (D18:1/20:1), Sphingomyelin [extracellular] | several | 3.6.3.44 | ABCB1 or ABCC1 | - Closed in the default model.
MAR11640: Transport of Sphingomyelin (D18:1/21:0) | Sm (D18:1/21:0), Sphingomyelin [cytosol] => Sm (D18:1/21:0), Sphingomyelin [extracellular] | several | - | - | - Closed in the default model.
MAR11717: Transport of Sphingomyelin (D18:1/21:0), Vescicular | Sm (D18:1/21:0), Sphingomyelin [extracellular] => Sm (D18:1/21:0), Sphingomyelin [cytosol] | several | - | - | 11581500, 10856719 Closed in the default model.
MAR11716: Transport of Sphingomyelin (D18:1/21:0), Active | ATP [cytosol] + H2O [cytosol] + Sm (D18:1/21:0), Sphingomyelin [cytosol] => ADP [cytosol] + H+ [cytosol] + Pi [cytosol] + Sm (D18:1/21:0), Sphingomyelin [extracellular] | several | 3.6.3.44 | ABCB1 or ABCC1 | - Closed in the default model.
MAR11641: Transport of Sphingomyelin (D18:1/22:0) | Sm (D18:1/22:0), Sphingomyelin [cytosol] => Sm (D18:1/22:0), Sphingomyelin [extracellular] | several | - | - | - Closed in the default model.
MAR11719: Transport of Sphingomyelin (D18:1/22:0), Vescicular Transport | Sm (D18:1/22:0), Sphingomyelin [extracellular] => Sm (D18:1/22:0), Sphingomyelin [cytosol] | several | - | - | 11581500, 10856719 Closed in the default model.
MAR11718: Transport of Sphingomyelin (D18:1/22:0), Active Transport | ATP [cytosol] + H2O [cytosol] + Sm (D18:1/22:0), Sphingomyelin [cytosol] => ADP [cytosol] + H+ [cytosol] + Pi [cytosol] + Sm (D18:1/22:0), Sphingomyelin [extracellular] | several | 3.6.3.44 | ABCB1 or ABCC1 | - Closed in the default model.
MAR11642: Transport of Sphingomyelin (D18:1/22:1) | Sm (D18:1/22:1), Sphingomyelin [cytosol] => Sm (D18:1/22:1), Sphingomyelin [extracellular] | several | 2.3.1.13 | - | - Closed in the default model.
MAR11721: Transport of Sphingomyelin (D18:1/22:1), Vescicular | Sm (D18:1/22:1), Sphingomyelin [extracellular] => Sm (D18:1/22:1), Sphingomyelin [cytosol] | several | - | - | 11581500, 10856719 Closed in the default model.
MAR11720: Transport of Sphingomyelin (D18:1/22:1), Active | ATP [cytosol] + H2O [cytosol] + Sm (D18:1/22:1), Sphingomyelin [cytosol] => ADP [cytosol] + H+ [cytosol] + Pi [cytosol] + Sm (D18:1/22:1), Sphingomyelin [extracellular] | several | 3.6.3.44 | ABCB1 or ABCC1 | - Closed in the default model.
MAR11643: Transport of Sphingomyelin (D18:1/23:0) | Sm (D18:1/23:0), Sphingomyelin [cytosol] => Sm (D18:1/23:0), Sphingomyelin [extracellular] | several | - | - | - Closed in the default model.
MAR11723: Transport of Sphingomyelin (D18:1/23:0), Vescicular | Sm (D18:1/23:0), Sphingomyelin [extracellular] => Sm (D18:1/23:0), Sphingomyelin [cytosol] | several | - | - | 11581500, 10856719 Closed in the default model.
MAR11722: Transport of Sphingomyelin (D18:1/23:0), Active | ATP [cytosol] + H2O [cytosol] + Sm (D18:1/23:0), Sphingomyelin [cytosol] => ADP [cytosol] + H+ [cytosol] + Pi [cytosol] + Sm (D18:1/23:0), Sphingomyelin [extracellular] | several | 3.6.3.44 | ABCB1 or ABCC1 | - Closed in the default model.
MAR11644: Transport of Sphingomyelin (D18:0/24:0) | Sm (D18:0/24:0), Sphingomyelin [cytosol] => Sm (D18:0/24:0), Sphingomyelin [extracellular] | several | - | - | - Closed in the default model.
MAR11725: Transport of Sphingomyelin (D18:0/24:0), Vescicular Transport | Sm (D18:0/24:0), Sphingomyelin [extracellular] => Sm (D18:0/24:0), Sphingomyelin [cytosol] | several | - | - | 11581500, 10856719 Closed in the default model.
MAR11724: Transport of Sphingomyelin (D18:0/24:0), Active Transport | ATP [cytosol] + H2O [cytosol] + Sm (D18:0/24:0), Sphingomyelin [cytosol] => ADP [cytosol] + H+ [cytosol] + Pi [cytosol] + Sm (D18:0/24:0), Sphingomyelin [extracellular] | several | 3.6.3.44 | ABCB1 or ABCC1 | - Closed in the default model.
MAR11645: Transport of Sphingomyelin (D18:0/25:0) | Sm (D18:0/25:0), Sphingomyelin [cytosol] => Sm (D18:0/25:0), Sphingomyelin [extracellular] | several | - | - | - Closed in the default model.
MAR11727: Transport of Sphingomyelin (D18:0/25:0), Vescicular Transport | Sm (D18:0/25:0), Sphingomyelin [extracellular] => Sm (D18:0/25:0), Sphingomyelin [cytosol] | several | - | - | 11581500, 10856719 Closed in the default model.
MAR11726: Transport of Sphingomyelin (D18:0/25:0), Active Transport | ATP [cytosol] + H2O [cytosol] + Sm (D18:0/25:0), Sphingomyelin [cytosol] => ADP [cytosol] + H+ [cytosol] + Pi [cytosol] + Sm (D18:0/25:0), Sphingomyelin [extracellular] | several | 3.6.3.44 | ABCB1 or ABCC1 | - Closed in the default model.
MAR11728: Transport of 2-Hydroxy-Isocaproate, Extracellular, Uptake | 2-Hydroxy-Isocaproate [extracellular] => 2-Hydroxy-Isocaproate [cytosol] | several | 3.6.3.44 | - | - Closed in the default model.
MAR11729: Transport of 2-Hydroxy-Isocaproate, Extracellular, Secretion | 2-Hydroxy-Isocaproate [cytosol] => 2-Hydroxy-Isocaproate [extracellular] | several | - | - | - Closed in the default model.
MAR11775: Facilitated Diffusion via Aquaporin into Extracellular Space | methylamine [cytosol] => methylamine [extracellular] | several | 3.6.3.44 | AQP8 | 15948717 Closed in the default model.
MAR11803: Transport via Proton Antiport (Ammonium Transporter Rh Type C Or Type B) into Extracellular Space | H+ [cytosol] + methylamine [extracellular] <=> H+ [extracellular] + methylamine [cytosol] | several | - | RHBG or RHCG | -
MAR11808: Uptake via Octn2 Transporter into Extracellular Space | Na+ [extracellular] + hexadecenoylcarnitine(9) [extracellular] => hexadecenoylcarnitine(9) [cytosol] + Na+ [cytosol] | several | - | SLC1A5 or SLC22A5 | 9685390, 11306651 Closed in the default model.
MAR11948: Passive Diffusion into Extracellular Space | hexadecenoylcarnitine(9) [cytosol] <=> hexadecenoylcarnitine(9) [extracellular] | several | - | - | 26037250
MAR11815: Transport As Vitamin D | calcitriol [extracellular] => calcitriol [cytosol] | several | - | NPC1L1 or SCARB1 or CD36 | -
MAR11964: Assumed Passive Diffusion into Extracellular Space | calcitriol [cytosol] => calcitriol [extracellular] | several | - | - | - Closed in the default model.
MAR11986: Transport of Apo B, Extracellular | apoB100 [cytosol] => apoB100 [extracellular] | several | - | - | - Closed in the default model.
MAR11988: Transport of Apo B, Extracellular | apoB100 [extracellular] => apoB100 [cytosol] | several | - | - | - Closed in the default model.
MAR11989: Transport of Apo C1, Extracellular | apoC1 [cytosol] => apoC1 [extracellular] | several | - | - | -
MAR11991: Transport of Apo C1, Extracellular | apoC1 [extracellular] => apoC1 [cytosol] | several | - | - | - Closed in the default model.
MAR11992: Transport of Apo C2, Extracellular | apoC2 [cytosol] => apoC2 [extracellular] | several | - | - | - Closed in the default model.
MAR11994: Transport of Apo C2, Extracellular | apoC2 [extracellular] => apoC2 [cytosol] | several | - | - | - Closed in the default model.
MAR11995: Transport of Apo C3, Extracellular | apoC3 [cytosol] => apoC3 [extracellular] | several | - | - | - Closed in the default model.
MAR11997: Transport of Apo C3, Extracellular | apoC3 [extracellular] => apoC3 [cytosol] | several | - | - | - Closed in the default model.
MAR11998: Transport of Apo E, Extracellular | apoE [cytosol] => apoE [extracellular] | several | - | - | - Closed in the default model.
MAR12000: Transport of Apo E, Extracellular | apoE [extracellular] => apoE [cytosol] | several | - | - | - Closed in the default model.
MAR12142: 12-Dehydrocholic acid ABC bile acid transporter | ATP [cytosol] + H2O [cytosol] + 12-Dehydrocholic acid; 12-Oxodeoxycholic acid; 12oxo-3alpha,7alpha-Dihydroxy-5beta-cholan-24-oic acid [cytosol] => ADP [cytosol] + H+ [cytosol] + Pi [cytosol] + 12-Dehydrocholic acid; 12-Oxodeoxycholic acid; 12oxo-3alpha,7alpha-Dihydroxy-5beta-cholan-24-oic acid [extracellular] | several | - | ABCC2 or ABCB11 or ABCC3 or ABCC4 | 25210150, 26579438, 23506869 Closed in the default model.
MAR12143: 12-Dehydrocholic acid transport via bicarbonate countertransport | HCO3- [cytosol] + 12-Dehydrocholic acid; 12-Oxodeoxycholic acid; 12oxo-3alpha,7alpha-Dihydroxy-5beta-cholan-24-oic acid [extracellular] => HCO3- [extracellular] + 12-Dehydrocholic acid; 12-Oxodeoxycholic acid; 12oxo-3alpha,7alpha-Dihydroxy-5beta-cholan-24-oic acid [cytosol] | several | - | SLCO1B3 or SLCO1B1 or SLC51A or SLC51B | 25210150, 26579438 Closed in the default model.
MAR12144: 12-Dehydrocholic acid transport via sodium cotransport | 2 Na+ [extracellular] + 12-Dehydrocholic acid; 12-Oxodeoxycholic acid; 12oxo-3alpha,7alpha-Dihydroxy-5beta-cholan-24-oic acid [extracellular] => 2 Na+ [cytosol] + 12-Dehydrocholic acid; 12-Oxodeoxycholic acid; 12oxo-3alpha,7alpha-Dihydroxy-5beta-cholan-24-oic acid [cytosol] | several | - | SLC10A1 or SLC10A2 | 25210150, 26579438 Closed in the default model.
MAR12147: 3-Dehydrochenodeoxycholic acid ABC bile acid transporter | ATP [cytosol] + H2O [cytosol] + 3-Dehydrochenodeoxychollyc acid; 7oxo-3alpha-hydroxy-5beta-cholan-24-oic acid [cytosol] => ADP [cytosol] + H+ [cytosol] + Pi [cytosol] + 3-Dehydrochenodeoxychollyc acid; 7oxo-3alpha-hydroxy-5beta-cholan-24-oic acid [extracellular] | several | - | ABCC2 or ABCB11 or ABCC3 or ABCC4 | 25210150, 26579438, 23506869 Closed in the default model.
MAR12148: 3-Dehydrochenodeoxycholic acid transport via bicarbonate countertransport | HCO3- [cytosol] + 3-Dehydrochenodeoxychollyc acid; 7oxo-3alpha-hydroxy-5beta-cholan-24-oic acid [extracellular] => HCO3- [extracellular] + 3-Dehydrochenodeoxychollyc acid; 7oxo-3alpha-hydroxy-5beta-cholan-24-oic acid [cytosol] | several | - | SLCO1B3 or SLCO1B1 or SLC51A or SLC51B | 25210150, 26579438 Closed in the default model.
MAR12149: 3-Dehydrochenodeoxycholic acid transport via sodium cotransport | 2 Na+ [extracellular] + 3-Dehydrochenodeoxychollyc acid; 7oxo-3alpha-hydroxy-5beta-cholan-24-oic acid [extracellular] => 2 Na+ [cytosol] + 3-Dehydrochenodeoxychollyc acid; 7oxo-3alpha-hydroxy-5beta-cholan-24-oic acid [cytosol] | several | - | SLC10A1 or SLC10A2 | 25210150, 26579438 Closed in the default model.
MAR12150: 3-Dehydrocholic acid  ABC bile acid transporter | ATP [cytosol] + H2O [cytosol] + 3-Dehydrocholic acid; 3oxo-7alpha,12alpha-Dihydroxy-5beta-cholan-24-oic acid [cytosol] => ADP [cytosol] + H+ [cytosol] + Pi [cytosol] + 3-Dehydrocholic acid; 3oxo-7alpha,12alpha-Dihydroxy-5beta-cholan-24-oic acid [extracellular] | several | - | ABCC2 or ABCB11 or ABCC3 or ABCC4 | 25210150, 26579438, 23506869 Closed in the default model.
MAR12151: 3-Dehydrocholic acid  transport via bicarbonate countertransport | HCO3- [cytosol] + 3-Dehydrocholic acid; 3oxo-7alpha,12alpha-Dihydroxy-5beta-cholan-24-oic acid [extracellular] => HCO3- [extracellular] + 3-Dehydrocholic acid; 3oxo-7alpha,12alpha-Dihydroxy-5beta-cholan-24-oic acid [cytosol] | several | - | SLCO1B3 or SLCO1B1 or SLC51A or SLC51B | 25210150, 26579438 Closed in the default model.
MAR12152: 3-Dehydrocholic acid  transport via sodium cotransport | 2 Na+ [extracellular] + 3-Dehydrocholic acid; 3oxo-7alpha,12alpha-Dihydroxy-5beta-cholan-24-oic acid [extracellular] => 2 Na+ [cytosol] + 3-Dehydrocholic acid; 3oxo-7alpha,12alpha-Dihydroxy-5beta-cholan-24-oic acid [cytosol] | several | - | SLC10A1 or SLC10A2 | 25210150, 26579438 Closed in the default model.
MAR12153: 3-dehydro-deoxycholic acid ABC bile acid transporter | ATP [cytosol] + H2O [cytosol] + 3-dehydro-Deoxycholate [cytosol] => ADP [cytosol] + H+ [cytosol] + Pi [cytosol] + 3-dehydro-Deoxycholate [extracellular] | several | - | ABCC2 or ABCB11 or ABCC3 | 25210150, 26579438 Closed in the default model.
MAR12155: 3-dehydro-deoxycholic acid transport via bicarbonate countertransport | HCO3- [cytosol] + 3-dehydro-Deoxycholate [extracellular] => HCO3- [extracellular] + 3-dehydro-Deoxycholate [cytosol] | several | - | SLCO1B3 or SLCO1B1 or SLC51A or SLC51B | 25210150, 26579438 Closed in the default model.
MAR12156: 3-dehydro-deoxycholic acid transport via sodium cotransport | 2 Na+ [extracellular] + 3-dehydro-Deoxycholate [extracellular] => 2 Na+ [cytosol] + 3-dehydro-Deoxycholate [cytosol] | several | - | SLC10A1 or SLC10A2 | 25210150, 26579438 Closed in the default model.
MAR12157: 3-dehydro-lithocholic acid ABC bile acid transporter | ATP [cytosol] + H2O [cytosol] + 3-dehydro-Lithocholate [cytosol] => ADP [cytosol] + H+ [cytosol] + Pi [cytosol] + 3-dehydro-Lithocholate [extracellular] | several | - | ABCC2 or ABCB11 or ABCC3 | 25210150, 26579438 Closed in the default model.
MAR12159: 3-dehydro-lithocholic acid transport via bicarbonate countertransport | HCO3- [cytosol] + 3-dehydro-Lithocholate [extracellular] => HCO3- [extracellular] + 3-dehydro-Lithocholate [cytosol] | several | - | SLCO1B3 or SLCO1B1 or SLC51A or SLC51B | 25210150, 26579438 Closed in the default model.
MAR12160: 3-dehydro-lithocholic acid transport via sodium cotransport | 2 Na+ [extracellular] + 3-dehydro-Lithocholate [extracellular] => 2 Na+ [cytosol] + 3-dehydro-Lithocholate [cytosol] | several | - | SLC10A1 or SLC10A2 | 25210150, 26579438 Closed in the default model.
MAR12161: 7-Dehydrochenodeoxycholic acid ABC bile acid transporter | ATP [cytosol] + H2O [cytosol] + 7-Dehydrochenodeoxycholic acid; 7oxo-3alpha-hydroxy-5beta-cholan-24-oic acid [cytosol] => ADP [cytosol] + H+ [cytosol] + Pi [cytosol] + 7-Dehydrochenodeoxycholic acid; 7oxo-3alpha-hydroxy-5beta-cholan-24-oic acid [extracellular] | several | - | ABCC2 or ABCB11 or ABCC3 or ABCC4 | 25210150, 26579438, 23506869 Closed in the default model.
MAR12162: 7-Dehydrochenodeoxycholic acid transport via bicarbonate countertransport | HCO3- [cytosol] + 7-Dehydrochenodeoxycholic acid; 7oxo-3alpha-hydroxy-5beta-cholan-24-oic acid [extracellular] => HCO3- [extracellular] + 7-Dehydrochenodeoxycholic acid; 7oxo-3alpha-hydroxy-5beta-cholan-24-oic acid [cytosol] | several | - | SLCO1B3 or SLCO1B1 or SLC51A or SLC51B | 25210150, 26579438 Closed in the default model.
MAR12163: 7-Dehydrochenodeoxycholic acid transport via sodium cotransport | 2 Na+ [extracellular] + 7-Dehydrochenodeoxycholic acid; 7oxo-3alpha-hydroxy-5beta-cholan-24-oic acid [extracellular] => 2 Na+ [cytosol] + 7-Dehydrochenodeoxycholic acid; 7oxo-3alpha-hydroxy-5beta-cholan-24-oic acid [cytosol] | several | - | SLC10A1 or SLC10A2 | 25210150, 26579438 Closed in the default model.
MAR12164: 7-Dehydrocholic acid ABC bile acid transporter | ATP [cytosol] + H2O [cytosol] + 7-Dehydrocholic acid; 7-Oxodeoxycholic acid; 7oxo-3alpha,12alpha-Dihydroxy-5beta-cholan-24-oic acid [cytosol] => ADP [cytosol] + H+ [cytosol] + Pi [cytosol] + 7-Dehydrocholic acid; 7-Oxodeoxycholic acid; 7oxo-3alpha,12alpha-Dihydroxy-5beta-cholan-24-oic acid [extracellular] | several | - | ABCC2 or ABCB11 or ABCC3 or ABCC4 | 25210150, 26579438, 23506869 Closed in the default model.
MAR12165: 7-Dehydrocholic acid transport via bicarbonate countertransport | HCO3- [cytosol] + 7-Dehydrocholic acid; 7-Oxodeoxycholic acid; 7oxo-3alpha,12alpha-Dihydroxy-5beta-cholan-24-oic acid [extracellular] => HCO3- [extracellular] + 7-Dehydrocholic acid; 7-Oxodeoxycholic acid; 7oxo-3alpha,12alpha-Dihydroxy-5beta-cholan-24-oic acid [cytosol] | several | - | SLCO1B3 or SLCO1B1 or SLC51A or SLC51B | 25210150, 26579438 Closed in the default model.
MAR12166: 7-Dehydrocholic acid transport via sodium cotransport | 2 Na+ [extracellular] + 7-Dehydrocholic acid; 7-Oxodeoxycholic acid; 7oxo-3alpha,12alpha-Dihydroxy-5beta-cholan-24-oic acid [extracellular] => 2 Na+ [cytosol] + 7-Dehydrocholic acid; 7-Oxodeoxycholic acid; 7oxo-3alpha,12alpha-Dihydroxy-5beta-cholan-24-oic acid [cytosol] | several | - | SLC10A1 or SLC10A2 | 25210150, 26579438 Closed in the default model.
MAR12171: Cholic acid 3-sulfate ABC bile acid transporter | ATP [cytosol] + H2O [cytosol] + Cholic acid 3-sulfate [cytosol] => ADP [cytosol] + H+ [cytosol] + Pi [cytosol] + Cholic acid 3-sulfate [extracellular] | several | - | ABCC2 or ABCC3 or ABCG2 or ABCC4 | 19131563, 25210150 Closed in the default model.
MAR12172: Cholic acid 3-sulfate transport via bicarbonate countertransport | HCO3- [cytosol] + Cholic acid 3-sulfate [extracellular] => HCO3- [extracellular] + Cholic acid 3-sulfate [cytosol] | several | - | SLCO1B3 or SLCO1B1 | 19131563 Closed in the default model.
MAR12184: Coprostanol ABC bile acid transporter | ATP [cytosol] + H2O [cytosol] + Coprostanol [cytosol] => ADP [cytosol] + H+ [cytosol] + Pi [cytosol] + Coprostanol [extracellular] | several | - | ABCC2 or ABCB11 or ABCC3 or ABCC4 | 25210150, 26579438, 23506869 Closed in the default model.
MAR12185: Coprostanol transport via bicarbonate countertransport | HCO3- [cytosol] + Coprostanol [extracellular] => HCO3- [extracellular] + Coprostanol [cytosol] | several | - | SLCO1B3 or SLCO1B1 or SLC51A or SLC51B | 25210150, 26579438 Closed in the default model.
MAR12186: Coprostanol transport via sodium cotransport | 2 Na+ [extracellular] + Coprostanol [extracellular] => 2 Na+ [cytosol] + Coprostanol [cytosol] | several | - | SLC10A1 or SLC10A2 | 25210150, 26579438 Closed in the default model.
MAR12195: Deoxycholic acid 3-sulfate ABC bile acid transporter | ATP [cytosol] + H2O [cytosol] + Deoxycholic acid 3-sulfate [cytosol] => ADP [cytosol] + H+ [cytosol] + Pi [cytosol] + Deoxycholic acid 3-sulfate [extracellular] | several | - | ABCC2 or ABCC3 or ABCG2 or ABCC4 | 19131563, 25210150 Closed in the default model.
MAR12196: Deoxycholic acid 3-sulfate transport via bicarbonate countertransport | HCO3- [cytosol] + Deoxycholic acid 3-sulfate [extracellular] => HCO3- [extracellular] + Deoxycholic acid 3-sulfate [cytosol] | several | - | SLCO1B3 or SLCO1B1 | 19131563 Closed in the default model.
MAR12234: Glycocholic acid 3-sulfate ABC bile acid transporter | ATP [cytosol] + H2O [cytosol] + Glycocholic acid 3-sulfate [cytosol] => ADP [cytosol] + H+ [cytosol] + Pi [cytosol] + Glycocholic acid 3-sulfate [extracellular] | several | - | ABCC2 or ABCC3 or ABCG2 or ABCC4 | 19131563, 25210150 Closed in the default model.
MAR12235: Glycocholic acid 3-sulfate transport via bicarbonate countertransport | HCO3- [cytosol] + Glycocholic acid 3-sulfate [extracellular] => HCO3- [extracellular] + Glycocholic acid 3-sulfate [cytosol] | several | - | SLCO1B3 or SLCO1B1 | 19131563 Closed in the default model.
MAR12237: Glycochenodeoxycholic acid 3-sulfate ABC bile acid transporter | ATP [cytosol] + H2O [cytosol] + Glycochenodeoxycholic acid 3-sulfate [cytosol] => ADP [cytosol] + H+ [cytosol] + Pi [cytosol] + Glycochenodeoxycholic acid 3-sulfate [extracellular] | several | - | ABCC2 or ABCC3 or ABCG2 or ABCC4 | 19131563, 25210150 Closed in the default model.
MAR12238: Glycochenodeoxycholic acid 3-sulfate via bicarbonate countertransport | HCO3- [cytosol] + Glycochenodeoxycholic acid 3-sulfate [extracellular] => HCO3- [extracellular] + Glycochenodeoxycholic acid 3-sulfate [cytosol] | several | - | SLCO1B3 or SLCO1B1 | 19131563 Closed in the default model.
MAR12240: Glycodeoxycholic acid 3-sulfate ABC bile acid transporter | ATP [cytosol] + H2O [cytosol] + Glycodeoxycholic acid 3-sulfate [cytosol] => ADP [cytosol] + H+ [cytosol] + Pi [cytosol] + Glycodeoxycholic acid 3-sulfate [extracellular] | several | - | ABCC2 or ABCC3 or ABCG2 or ABCC4 | 19131563, 25210150 Closed in the default model.
MAR12241: Glycodeoxycholic acid 3-sulfate via bicarbonate countertransport | HCO3- [cytosol] + Glycodeoxycholic acid 3-sulfate [extracellular] => HCO3- [extracellular] + Glycodeoxycholic acid 3-sulfate [cytosol] | several | - | SLCO1B3 or SLCO1B1 | 19131563 Closed in the default model.
MAR12243: Glycoursodeoxycholic acid 3-sulfate ABC bile acid transporter | ATP [cytosol] + H2O [cytosol] + Glycoursodeoxycholic acid 3-sulfate [cytosol] => ADP [cytosol] + H+ [cytosol] + Pi [cytosol] + Glycoursodeoxycholic acid 3-sulfate [extracellular] | several | - | ABCC2 or ABCC3 or ABCG2 or ABCC4 | 19131563, 25210150 Closed in the default model.
MAR12244: Glycoursodeoxycholic acid 3-sulfate via bicarbonate countertransport | HCO3- [cytosol] + Glycoursodeoxycholic acid 3-sulfate [extracellular] => HCO3- [extracellular] + Glycoursodeoxycholic acid 3-sulfate [cytosol] | several | - | SLCO1B3 or SLCO1B1 | 19131563 Closed in the default model.
MAR12262: hyocholic acid ABC bile acid transporter | ATP [cytosol] + H2O [cytosol] + Hyocholic acid; gamma-Muricholate [cytosol] => ADP [cytosol] + H+ [cytosol] + Pi [cytosol] + Hyocholic acid; gamma-Muricholate [extracellular] | several | - | ABCC2 or ABCB11 or ABCC3 | 25210150, 26579438 Closed in the default model.
MAR12263: hyocholic acid transport via bicarbonate countertransport | HCO3- [cytosol] + Hyocholic acid; gamma-Muricholate [extracellular] => HCO3- [extracellular] + Hyocholic acid; gamma-Muricholate [cytosol] | several | - | SLCO1B3 or SLCO1B1 or SLC51A or SLC51B | 25210150, 26579438 Closed in the default model.
MAR12265: Bile salt transport (hyocholic acid) | Hyocholic acid; gamma-Muricholate [cytosol] => Hyocholic acid; gamma-Muricholate [endoplasmic reticulum] | several | - | - | 15975683 Closed in the default model.
MAR12264: hyocholic acid transport via sodium cotransport | 2 Na+ [extracellular] + Hyocholic acid; gamma-Muricholate [extracellular] => 2 Na+ [cytosol] + Hyocholic acid; gamma-Muricholate [cytosol] | several | - | SLC10A1 or SLC10A2 | 25210150, 26579438 Closed in the default model.
MAR12266: Isochenodeoxycholic acid ABC bile acid transporter | ATP [cytosol] + H2O [cytosol] + Isochenodeoxycholic acid; 3beta,7alpha-Dihydroxy-5beta-cholanic acid [cytosol] => ADP [cytosol] + H+ [cytosol] + Pi [cytosol] + Isochenodeoxycholic acid; 3beta,7alpha-Dihydroxy-5beta-cholanic acid [extracellular] | several | - | ABCC2 or ABCB11 or ABCC3 or ABCC4 | 25210150, 26579438, 23506869 Closed in the default model.
MAR12267: Isochenodeoxycholic acid transport via bicarbonate countertransport | HCO3- [cytosol] + Isochenodeoxycholic acid; 3beta,7alpha-Dihydroxy-5beta-cholanic acid [extracellular] => HCO3- [extracellular] + Isochenodeoxycholic acid; 3beta,7alpha-Dihydroxy-5beta-cholanic acid [cytosol] | several | - | SLCO1B3 or SLCO1B1 or SLC51A or SLC51B | 25210150, 26579438 Closed in the default model.
MAR12268: Isochenodeoxycholic acid transport via sodium cotransport | 2 Na+ [extracellular] + Isochenodeoxycholic acid; 3beta,7alpha-Dihydroxy-5beta-cholanic acid [extracellular] => 2 Na+ [cytosol] + Isochenodeoxycholic acid; 3beta,7alpha-Dihydroxy-5beta-cholanic acid [cytosol] | several | - | SLC10A1 or SLC10A2 | 25210150, 26579438 Closed in the default model.
MAR12269: Isocholic acid ABC bile acid transporter | ATP [cytosol] + H2O [cytosol] + Isochenodeoxycholic acid; 3beta,7alpha,12alpha-Trihydroxy-5beta-cholanic acid [cytosol] => ADP [cytosol] + H+ [cytosol] + Pi [cytosol] + Isochenodeoxycholic acid; 3beta,7alpha,12alpha-Trihydroxy-5beta-cholanic acid [extracellular] | several | - | ABCC2 or ABCB11 or ABCC3 or ABCC4 | 25210150, 26579438, 23506869 Closed in the default model.
MAR12270: Isocholic acid transport via bicarbonate countertransport | HCO3- [cytosol] + Isochenodeoxycholic acid; 3beta,7alpha,12alpha-Trihydroxy-5beta-cholanic acid [extracellular] => HCO3- [extracellular] + Isochenodeoxycholic acid; 3beta,7alpha,12alpha-Trihydroxy-5beta-cholanic acid [cytosol] | several | - | SLCO1B3 or SLCO1B1 or SLC51A or SLC51B | 25210150, 26579438 Closed in the default model.
MAR12271: Isocholic acid transport via sodium cotransport | 2 Na+ [extracellular] + Isochenodeoxycholic acid; 3beta,7alpha,12alpha-Trihydroxy-5beta-cholanic acid [extracellular] => 2 Na+ [cytosol] + Isochenodeoxycholic acid; 3beta,7alpha,12alpha-Trihydroxy-5beta-cholanic acid [cytosol] | several | - | SLC10A1 or SLC10A2 | 25210150, 26579438 Closed in the default model.
MAR12280: Lithocholic acid 3-sulfate ABC bile acid transporter | ATP [cytosol] + H2O [cytosol] + Lithocholic acid 3-sulfate [cytosol] => ADP [cytosol] + H+ [cytosol] + Pi [cytosol] + Lithocholic acid 3-sulfate [extracellular] | several | - | ABCC2 or ABCC3 or ABCG2 or ABCC4 | 19131563, 25210150 Closed in the default model.
MAR12281: Lithocholic acid 3-sulfate transport via bicarbonate countertransport | HCO3- [cytosol] + Lithocholic acid 3-sulfate [extracellular] => HCO3- [extracellular] + Lithocholic acid 3-sulfate [cytosol] | several | - | SLCO1B3 or SLCO1B1 | 19131563 Closed in the default model.
MAR12284: Taurocholic acid 3-sulfate ABC bile acid transporter | ATP [cytosol] + H2O [cytosol] + Taurocholic acid 3-sulfate [cytosol] => ADP [cytosol] + H+ [cytosol] + Pi [cytosol] + Taurocholic acid 3-sulfate [extracellular] | several | - | ABCC2 or ABCC3 or ABCG2 or ABCC4 | 19131563, 25210150 Closed in the default model.
MAR12285: Taurocholic acid 3-sulfate transport via bicarbonate countertransport | HCO3- [cytosol] + Taurocholic acid 3-sulfate [extracellular] => HCO3- [extracellular] + Taurocholic acid 3-sulfate [cytosol] | several | - | SLCO1B3 or SLCO1B1 | 19131563 Closed in the default model.
MAR12287: Taurochenodeoxycholic acid 3-sulfate ABC bile acid transporter | ATP [cytosol] + H2O [cytosol] + Taurochenodeoxycholic acid 3-sulfate [cytosol] => ADP [cytosol] + H+ [cytosol] + Pi [cytosol] + Taurochenodeoxycholic acid 3-sulfate [extracellular] | several | - | ABCC2 or ABCC3 or ABCG2 or ABCC4 | 19131563, 25210150 Closed in the default model.
MAR12288: Taurochenodeoxycholic acid 3-sulfate transport via bicarbonate countertransport | HCO3- [cytosol] + Taurochenodeoxycholic acid 3-sulfate [extracellular] => HCO3- [extracellular] + Taurochenodeoxycholic acid 3-sulfate [cytosol] | several | - | SLCO1B3 or SLCO1B1 | 19131563 Closed in the default model.
MAR12291: Taurodeoxycholic acid 3-sulfate ABC bile acid transporter | ATP [cytosol] + H2O [cytosol] + Taurodeoxycholic acid 3-sulfate [cytosol] => ADP [cytosol] + H+ [cytosol] + Pi [cytosol] + Taurodeoxycholic acid 3-sulfate [extracellular] | several | - | ABCC2 or ABCC3 or ABCG2 or ABCC4 | 19131563, 25210150 Closed in the default model.
MAR12292: Taurodeoxycholic acid 3-sulfate transport via bicarbonate countertransport | HCO3- [cytosol] + Taurodeoxycholic acid 3-sulfate [extracellular] => HCO3- [extracellular] + Taurodeoxycholic acid 3-sulfate [cytosol] | several | - | SLCO1B3 or SLCO1B1 | 19131563 Closed in the default model.
MAR12294: taurohyocholic acid ABC bile acid transporter | ATP [cytosol] + H2O [cytosol] + Taurohyocholic acid; N-(3alpha,6alpha,7alpha-Trihydroxy-5beta-cholan-24-oyl)taurine [cytosol] => ADP [cytosol] + H+ [cytosol] + Pi [cytosol] + Taurohyocholic acid; N-(3alpha,6alpha,7alpha-Trihydroxy-5beta-cholan-24-oyl)taurine [extracellular] | several | - | ABCC2 or ABCB11 or ABCC3 | 25210150, 26579438 Closed in the default model.
MAR12295: taurohyocholic acid transport via bicarbonate countertransport | HCO3- [cytosol] + Taurohyocholic acid; N-(3alpha,6alpha,7alpha-Trihydroxy-5beta-cholan-24-oyl)taurine [extracellular] => HCO3- [extracellular] + Taurohyocholic acid; N-(3alpha,6alpha,7alpha-Trihydroxy-5beta-cholan-24-oyl)taurine [cytosol] | several | - | SLCO1B3 or SLCO1B1 or SLC51A or SLC51B | 25210150, 26579438 Closed in the default model.
MAR12296: taurohyocholic acid transport via sodium cotransport | 2 Na+ [extracellular] + Taurohyocholic acid; N-(3alpha,6alpha,7alpha-Trihydroxy-5beta-cholan-24-oyl)taurine [extracellular] => 2 Na+ [cytosol] + Taurohyocholic acid; N-(3alpha,6alpha,7alpha-Trihydroxy-5beta-cholan-24-oyl)taurine [cytosol] | several | - | SLC10A1 or SLC10A2 | 25210150, 26579438 Closed in the default model.
MAR12297: Tauroursodeoxycholic acid 3-sulfate ABC bile acid transporter | ATP [cytosol] + H2O [cytosol] + Tauroursodeoxycholic acid 3-sulfate [cytosol] => ADP [cytosol] + H+ [cytosol] + Pi [cytosol] + Tauroursodeoxycholic acid 3-sulfate [extracellular] | several | - | ABCC2 or ABCC3 or ABCG2 or ABCC4 | 19131563, 25210150 Closed in the default model.
MAR12298: Tauroursodeoxycholic acid 3-sulfate transport via bicarbonate countertransport | HCO3- [cytosol] + Tauroursodeoxycholic acid 3-sulfate [extracellular] => HCO3- [extracellular] + Tauroursodeoxycholic acid 3-sulfate [cytosol] | several | - | SLCO1B3 or SLCO1B1 | 19131563 Closed in the default model.
MAR12300: Ursocholic acid ABC bile acid transporter | ATP [cytosol] + H2O [cytosol] + Ursocholic acid; 3alpha,7beta,12alpha-Trihydroxy-5beta-cholan-24-oic acid; 3alpha,7beta,12alpha-Trihydroxy-5beta-cholanic acid; 7beta-Hydroxyisocholic acid; 7-Epicholic acid [cytosol] => ADP [cytosol] + H+ [cytosol] + Pi [cytosol] + Ursocholic acid; 3alpha,7beta,12alpha-Trihydroxy-5beta-cholan-24-oic acid; 3alpha,7beta,12alpha-Trihydroxy-5beta-cholanic acid; 7beta-Hydroxyisocholic acid; 7-Epicholic acid [extracellular] | several | - | ABCC2 or ABCB11 or ABCC3 or ABCC4 | 25210150, 26579438, 23506869 Closed in the default model.
MAR12301: Ursocholic acid transport via bicarbonate countertransport | HCO3- [cytosol] + Ursocholic acid; 3alpha,7beta,12alpha-Trihydroxy-5beta-cholan-24-oic acid; 3alpha,7beta,12alpha-Trihydroxy-5beta-cholanic acid; 7beta-Hydroxyisocholic acid; 7-Epicholic acid [extracellular] => HCO3- [extracellular] + Ursocholic acid; 3alpha,7beta,12alpha-Trihydroxy-5beta-cholan-24-oic acid; 3alpha,7beta,12alpha-Trihydroxy-5beta-cholanic acid; 7beta-Hydroxyisocholic acid; 7-Epicholic acid [cytosol] | several | - | SLCO1B3 or SLCO1B1 or SLC51A or SLC51B | 25210150, 26579438 Closed in the default model.
MAR12302: Ursocholic acid transport via sodium cotransport | 2 Na+ [extracellular] + Ursocholic acid; 3alpha,7beta,12alpha-Trihydroxy-5beta-cholan-24-oic acid; 3alpha,7beta,12alpha-Trihydroxy-5beta-cholanic acid; 7beta-Hydroxyisocholic acid; 7-Epicholic acid [extracellular] => 2 Na+ [cytosol] + Ursocholic acid; 3alpha,7beta,12alpha-Trihydroxy-5beta-cholan-24-oic acid; 3alpha,7beta,12alpha-Trihydroxy-5beta-cholanic acid; 7beta-Hydroxyisocholic acid; 7-Epicholic acid [cytosol] | several | - | SLC10A1 or SLC10A2 | 25210150, 26579438 Closed in the default model.
MAR12303: Ursodeoxycholic acid 3-sulfate ABC bile acid transporter | ATP [cytosol] + H2O [cytosol] + Ursodeoxycholic acid 3-sulfate [cytosol] => ADP [cytosol] + H+ [cytosol] + Pi [cytosol] + Ursodeoxycholic acid 3-sulfate [extracellular] | several | - | ABCC2 or ABCC3 or ABCG2 or ABCC4 | 19131563, 25210150
MAR12304: Ursodeoxycholic acid 3-sulfate transport via bicarbonate countertransport | HCO3- [cytosol] + Ursodeoxycholic acid 3-sulfate [extracellular] => HCO3- [extracellular] + Ursodeoxycholic acid 3-sulfate [cytosol] | several | - | SLCO1B3 or SLCO1B1 | 19131563 Closed in the default model.
MAR10082 | ATP [cytosol] + H2O [cytosol] + omega-muricholic acid [cytosol] => ADP [cytosol] + H+ [cytosol] + Pi [cytosol] + omega-muricholic acid [extracellular] | several | - | ABCB11 or ABCC3 | 17404808, 19498215 Closed in the default model.
MAR10118 | 2 Na+ [extracellular] + omega-muricholic acid [extracellular] => 2 Na+ [cytosol] + omega-muricholic acid [cytosol] | several | - | SLC10A1 | 17404808, 19498215 Closed in the default model.
MAR10103 | ATP [cytosol] + H2O [cytosol] + hyocholic acid [cytosol] => ADP [cytosol] + H+ [cytosol] + Pi [cytosol] + hyocholic acid [extracellular] | several | - | ABCB11 or ABCC3 | 17404808, 19498215 Closed in the default model.
MAR10119 | 2 Na+ [extracellular] + hyocholic acid [extracellular] => 2 Na+ [cytosol] + hyocholic acid [cytosol] | several | - | SLC10A1 | 17404808, 19498215 Closed in the default model.
MAR10110 | ATP [cytosol] + H2O [cytosol] + dehydrocholic acid [cytosol] => ADP [cytosol] + H+ [cytosol] + Pi [cytosol] + dehydrocholic acid [extracellular] | several | - | ABCB11 or ABCC3 | 17404808, 19498215 Closed in the default model.
MAR10120 | 2 Na+ [extracellular] + dehydrocholic acid [extracellular] => 2 Na+ [cytosol] + dehydrocholic acid [cytosol] | several | - | SLC10A1 | 17404808, 19498215 Closed in the default model.
MAR10125 | ATP [cytosol] + H2O [cytosol] + tauro-hyodeoxycholic acid [cytosol] => ADP [cytosol] + H+ [cytosol] + Pi [cytosol] + tauro-hyodeoxycholic acid [extracellular] | several | - | ABCB11 or ABCC3 | 17404808, 19498215 Closed in the default model.
MAR10127 | 2 Na+ [extracellular] + tauro-hyodeoxycholic acid [extracellular] => 2 Na+ [cytosol] + tauro-hyodeoxycholic acid [cytosol] | several | - | SLC10A1 | 17404808, 19498215 Closed in the default model.
Boundary reactions, extracellular, both ways: lathosterol.